AGORA2 Escherichia coli O104 H4 str Ec11 9450: Steroid metabolism
Organism: Escherichia coli O104 H4 str Ec11 9450
3 reactions and 5 genes.

1. 3alpha,7alpha,24-trihydroxy-5beta-cholestanoyl-CoA oxidoreductase (NAD)
   25(S)-trihydroxycoprostanoyl-CoA + NAD+ <=> 3a,7a-Dihydroxy-5b-24-oxocholestanoyl-CoA + H+ + NADH  (cytosol)
   Genes: MO3_RS18440 or MO3_RS10380

2. 11-Deoxycorticosterone ketol-isomerase
   11-deoxycorticosterone <=> 20-Hydroxy-3-oxopregn-4-en-21-al  (cytosol)
   Genes: WP_000724173.1 or MO3_RS16275

3. 20Alpha-Hydroxycholesterol, Hydrogen-Donor:Oxygen Oxidoreductase (17-Alpha-Hydroxylating), EC 1.14.99.9
   20-hydroxycholesterol + H+ + NADPH + O2 => 17Alpha,20Alpha-Dihydroxycholesterol + H2O + NADP+  (cytosol)
   Genes: WP_000105636.1

Genes: MO3_RS18440, MO3_RS10380, WP_000724173.1, MO3_RS16275, WP_000105636.1